Glutamicibacter_sp_S15_bc15_testmultiplegenomes (TheMEMOLab/SalmonMicrobialGenomeAtlas_SMGA): Tyrosine metabolism
Organism: an organism or community that the file does not name
6 reactions and 11 genes.
The model file names no subsystems; reactions are grouped by the subsystem or pathway that their identifiers have in BiGG, VMH, KEGG or MetaCyc, so a group may be only a fragment of its pathway.

reaction | equation | compartment | EC | gene rule | PMID
4 fumarylacetoacetate fumarylhydrolase | H+ + Fumarate + Acetoacetate <=> H2O + 4 Fumarylacetoacetate | cytosol | 3.7.1.2 | Glutamicibacter_sp._S15_bc15__testmultiplegenomes.RAST.CDS.2149 or Glutamicibacter_sp._S15_bc15__testmultiplegenomes.RAST.CDS.3754 or Glutamicibacter_sp._S15_bc15__testmultiplegenomes.RAST.CDS.1718 or Glutamicibacter_sp._S15_bc15__testmultiplegenomes.RAST.CDS.331 | -
R01647 | 2,4-Dihydroxyhept-2-enedioate => Pyruvate + Succinic semialdehyde | cytosol | 4.1.2.- | Glutamicibacter_sp._S15_bc15__testmultiplegenomes.RAST.CDS.1161 | -
Tyramine oxygen oxidoreductasedeaminatingflavin containing | H2O + O2 + Tyramine => Ammonium + Hydrogen peroxide + 4-Hydroxyphenylacetaldehyde | cytosol | 1.4.3.21, 1.4.3.4, 1.4.3.6 | Glutamicibacter_sp._S15_bc15__testmultiplegenomes.RAST.CDS.3499 | -
R04132 | 2,4-Dihydroxyhept-2-enedioate => H2O + 2-Oxohept-3-ene-1,7-dioate | cytosol | 4.2.1.- | Glutamicibacter_sp._S15_bc15__testmultiplegenomes.RAST.CDS.1160 | -
5 carboxymethyl 2 hydroxymuconic semialdehyde NAD plus oxidoreductase | H2O + NAD+ + 2-Hydroxy-5-carboxymethylmuconate-Semialdehyde => 2 H+ + NADH + 5cm2hmu | cytosol | 1.1.1.312, 1.2.1.45, 1.2.1.60 | Glutamicibacter_sp._S15_bc15__testmultiplegenomes.RAST.CDS.2032 or Glutamicibacter_sp._S15_bc15__testmultiplegenomes.RAST.CDS.2031 | -
5 Carboxymethyl 2 hydroxymuconate delta2 delta4 2 oxo delta3 isomerase | 5cm2hmu <=> 5c2o3ed | cytosol | 5.3.3.10 | Glutamicibacter_sp._S15_bc15__testmultiplegenomes.RAST.CDS.2035 or Glutamicibacter_sp._S15_bc15__testmultiplegenomes.RAST.CDS.2034 | -